One subsystem of 2015_04_14_model (marichards/methanococcus), a genome-scale metabolic model of an organism or community that the file does not name: 3 reactions and 2 genes.
The model file names no subsystems; reactions are grouped by the subsystem or pathway that their identifiers have in BiGG, VMH, KEGG or MetaCyc, so a group may be only a fragment of its pathway.

1. R-Tartrate hydro-lyase, EC 4.2.1.32, 4.2.1.81
   Tartrate -> H2O + Oxaloacetate  (cytosol)
   Genes: mmp1548 or mmp0130

2. glycolaldehyde:NAD+ oxidoreductase, EC 1.2.1.21
   H2O + NAD + Glycolaldehyde -> 2 H + NADH + Glycolate  (cytosol)

3. Glycolate:NAD+ oxidoreductase, EC 1.1.1.26, 1.1.1.29
   NAD + Glycolate <-> H + NADH + Glyoxalate  (cytosol)

Subsystem: Glyoxylate and dicarboxylate metabolism